645464.3 (emmamglass/PATHGENN), a genome-scale metabolic model of Campylobacter jejuni subsp. jejuni M1: subsystems with one or two reactions
The model file names no subsystems; reactions are grouped by the subsystem or pathway that their identifiers have in BiGG, VMH, KEGG or MetaCyc, so a group may be only a fragment of its pathway.
Gene identifiers with a prefix, such as net:Neut_2250, appear to be sequence matches in KEGG and can belong to other species.

1. 6-thioinosine 5'-monophosphate:NAD+ oxidoreductase, EC 1.1.1.205
   6-Thioinosine 5'-monophosphate + H2O + NAD <=> 6-Thioxanthine 5'-monophosphate + NADH + H+  (cytosol)
   Genes: net:Neut_2250 or cju:C8J_0999
2. 6-Thioxanthine 5'-Monophosphate:L-Glutamine Amido-Ligase (Amp-Forming), EC 6.3.5.2
   H2O + L-Glutamine + 6-Thioxanthine 5'-monophosphate + ATP <=> 6-Thioguanosine monophosphate + L-Glutamate + PPi + AMP + 3 H+  (cytosol)
   Genes: cju:C8J_1191
Subsystem: Drug metabolism - other enzymes

1. Cmp-3-Deoxy-D-Manno-Oct-2-Ulosonate:(Kdo)2-Lipid Iva 3-Deoxy-D-Manno-Oct-2-Ulosonate Transferase [(2->8) Glycosidic Bond-Forming], EC 2.4.99.14
   CMP-KDO + kdo2-lipid iva <=> Kdo3-lipid IVA + CMP + H+  (cytosol)
   Genes: cjm:CJM1_0690 or ntn:D5366_02860 or cju:C8J_0674 or hhl:Halha_2401
Subsystem: Kdo transfer to lipid IVA III (Chlamydia)

1. 4-epimerase, EC 5.1.3.2
   UDP-glucose <=> UDP-galactose  (cytosol)
   Genes: cjm:CJM1_1109 or cjm:CJM1_1384
2. UDP-D-galactopyranose furanomutase, EC 5.4.99.9
   UDP-galactose <=> UDP-D-galacto-1,4-furanose  (cytosol)
   Genes: cjm:CJM1_1383 or masw:AM586_07400
Subsystem: Galactose metabolism

1. Itaconate--CoA ligase (ADP-forming), EC 6.2.1.5
   Itaconate + ATP + CoA <=> Itaconyl-CoA + ADP + Phosphate  (cytosol)
   Genes: cju:C8J_0494 or cjj:CJJ81176_0559
Subsystem: C5-Branched dibasic acid metabolism

1. L-ascorbate 6-phosphate lactonase, EC 3.1.1.-
   L-Ascorbate 6-phosphate + H2O <=> 3-keto-L-gulonate-6-phosphate  (cytosol)
   Genes: slg:SLGD_01534
2. L-Gulono-1,4-lactone lactonohydrolase, EC 3.1.1.17, 3.1.1.25
   L-Gulonolactone + H2O <=> Gulonate + H+  (cytosol)
   Genes: ala:BFG52_08580
Subsystem: Ascorbate and aldarate metabolism

1. L-Aspartate 1-Carboxy-Lyase (Beta-Alanine-Forming), EC 4.1.1.11, 4.1.1.15
   L-Aspartate + H+ => beta-Alanine + CO2  (cytosol)
   Genes: hey:MWE_1561
Subsystem: beta-Alanine metabolism

1. Glu-Trna(Gln):L-Glutamine Amido-Ligase(Adp-Forming), EC 6.3.5.7
   Glu-tRNA(Gln) + H2O + ATP + L-Glutamine <=> Gln-tRNA(Gln) + ADP + Phosphate + L-Glutamate + H+  (cytosol)
   Genes: cjj:CJJ81176_0421 or cju:C8J_1141 or cjm:CJM1_1037
2. Asp-tRNA(Asn):L-glutamine amido-ligase (ADP-forming), EC 6.3.5.6
   Asn-tRNA(Asn) + ADP + Phosphate + L-Glutamate + 2 H+ <=> Asp-tRNA(Asn) + H2O + ATP + L-Glutamine  (cytosol)
   Genes: cjj:CJJ81176_0421 or cju:C8J_1141 or cjm:CJM1_1037
Subsystem: Aminoacyl-tRNA biosynthesis

1. ATP:molybdopterin adenylyltransferase, EC 2.7.7.75
   Molybdopterin + ATP <=> 5'-O-{[({[(5aR,8R,9aR)-2-amino-4-oxo-6-sulfanyl-7-sulfido-3,5,5a,8,9a,10-hexahydro-4H-pyrano[3,2-g]pteridin-8-yl]methoxy}phosphinato)oxy]phosphinato}adenosine + PPi  (cytosol)
   Genes: cju:C8J_0692
2. Adenylyl-Molybdopterin:Molybdate Molybdate Transferase (Amp-Forming), EC 2.10.1.1
   Molybdate + 5'-O-{[({[(5aR,8R,9aR)-2-amino-4-oxo-6-sulfanyl-7-sulfido-3,5,5a,8,9a,10-hexahydro-4H-pyrano[3,2-g]pteridin-8-yl]methoxy}phosphinato)oxy]phosphinato}adenosine + H+ <=> Mo-molybdopterin + H2O + AMP  (cytosol)
   Genes: iva:Isova_2221 or fpl:Ferp_1948 or cju:C8J_0804 or cju:C8J_1422 or aai:AARI_04680 or pds:CAY62_06185
Subsystem: molybdenum cofactor biosynthesis

1. epsilon-Caprolactone lactonohydrolase, EC 3.1.1.-, 3.1.1.17
   2-Oxepanone + H2O => 6-Hydroxyhexanoate + H+  (cytosol)
   Genes: ala:BFG52_08580
Subsystem: Caprolactam degradation

1. Propionate--Coa Ligase, EC 6.2.1.1, 6.2.1.17
   ATP + CoA + Propionate => PPi + AMP + H+ + Propionyl-CoA  (cytosol)
   Genes: cju:C8J_1436
Subsystem: beta-alanine biosynthesis II

1. Dtdp-4-Dehydro-6-Deoxy-Alpha-D-Glucopyranose:Dtdp-3-Dehydro-6-Deoxy-Alpha-D-Galactopyranose Isomerase, EC 5.3.2.3
   dTDP-4-oxo-6-deoxy-D-glucose <=> TDP-3-keto-6-deoxy--alphaD-galactose  (cytosol)
   Genes: ag:AAS55720
2. Dtdp-3-Amino-3,6-Dideoxy-Alpha-D-Galactopyranose:2-Oxoglutarate Aminotransferase, EC 2.6.1.90
   dTDP-3-amino-3,6-dideoxy-alpha-D-galactopyranose + 2-Oxoglutarate <=> TDP-3-keto-6-deoxy--alphaD-galactose + L-Glutamate  (cytosol)
   Genes: ag:AAS55722
Subsystem: dTDP-3-acetamido-alpha-D-fucose biosynthesis

1. Trichloroethanol:NAD+ oxidoreductase, EC 1.1.1.1
   Chloral hydrate + NADH + H+ <=> Trichloroethanol + H2O + NAD  (cytosol)
   Genes: xyl:ET495_11770
Subsystem: Metabolism of xenobiotics by cytochrome P450

1. cis-3-Chloro-2-propene-1-ol:NAD+ oxidoreductase, EC 1.1.1.1
   cis-3-Chloro-2-propene-1-ol + NAD <=> cis-3-Chloroallyl aldehyde + NADH + H+  (cytosol)
   Genes: xyl:ET495_11770
2. Reduced Ferredoxin:Acetylene Oxidoreductase (Atp-Hydrolysing), EC 1.18.6.1
   Ethyne + H2O + ATP + H+ + Reducedferredoxin <=> Ethylene + ADP + Phosphate + Oxidizedferredoxin  (cytosol)
   Genes: ctyk:CTK_C16040 or mae:Maeo_0506
Subsystem: Chloroalkane and chloroalkene degradation

1. Alcohol:Nad+ Oxidoreductase, EC 1.1.1.1
   (2-Naphthyl)methanol + NAD <=> 2-Naphthaldehyde + NADH + H+  (cytosol)
   Genes: xyl:ET495_11770
2. 1-Hydroxymethylnaphthalene:Nad+ Oxidoreductase, EC 1.1.1.1
   1-Naphthalenemethanol + NAD <=> 1-Naphthaldehyde + NADH + H+  (cytosol)
   Genes: xyl:ET495_11770
Subsystem: Naphthalene degradation

1. primary_alcohol:NAD+ oxidoreductase, EC 1.1.1.1, 1.1.1.71
   1-Alcohol + NAD <=> RCHO + NADH + H+  (cytosol)
   Genes: xyl:ET495_11770
Subsystem: Fatty Acid Degradation

1. 3,4-Dihydroxyphenylglycolaldehyde Reductase, EC 1.1.1.1
   3,4-Dihydroxymandelaldehyde + NADH + H+ <=> 3,4-Dihydroxyphenylethyleneglycol + NAD  (cytosol)
   Genes: xyl:ET495_11770
2. 3-Fumarylpyruvate Fumarylhydrolase, EC 3.7.1.-, 3.7.1.20, 3.7.1.5
   3-Fumarylpyruvate + H2O => Pyruvate + H+ + Fumarate  (cytosol)
   Genes: gsr:GS3922_09205
Subsystem: Tyrosine metabolism

1. Retinol Dehydrogenase, EC 1.1.1.1, 1.1.1.105
   Retinol + NAD <=> Retinal + NADH + H+  (cytosol)
   Genes: xyl:ET495_11770
Subsystem: Retinol metabolism

1. 4-amino-5-aminomethyl-2-methylpyrimidine aminohydrolase, EC 3.5.99.2
   NH3 + Toxopyrimidine => (4-amino-2-methylpyrimidin-5-yl)methanaminium + H2O + H+  (cytosol)
   Genes: cju:C8J_0415
Subsystem: base-degraded thiamine salvage

1. O3-Acetyl-L-serine acetate-lyase (adding hydrogen sulfide), EC 2.5.1.47
   O-Acetyl-L-serine + Selenide <=> Selenocysteine + Acetate  (cytosol)
   Genes: cjm:CJM1_0877
Subsystem: superpathway of seleno-compound metabolism

1. phenylacrylic acid decarboxylase, EC 4.1.1.-
   4-Coumarate + H+ => 4-Vinylphenol + CO2  (cytosol)
   Genes: cjm:CJM1_0742
2. rxn02415, EC 4.1.1.-
   Caffeate + H+ => 3,4-Dihydroxystyrene + CO2  (cytosol)
   Genes: cjm:CJM1_0742
Subsystem: Phenylpropanoid biosynthesis

1. 1-deoxy-1-imino-D-erythrose 4-phosphate synthase, EC 2.2.1.1
   Aminofructose 6-phosphate + ribose-5-phosphate <=> Iminoerythrose 4-phosphate + Sedoheptulose7-phosphate  (cytosol)
   Genes: cjm:CJM1_1587
Subsystem: Biosynthesis of ansamycins

1. Transketolase, Putative, EC 2.2.1.1
   D-fructose-6-phosphate + Glyceraldehyde3-phosphate <=> D-Xylulose5-phosphate + D-Erythrose4-phosphate  (cytosol)
   Genes: cjm:CJM1_1587
2. Sedoheptulose 1,7-Bisphosphate D-Glyceraldehyde-3-Phosphate-Lyase, EC 4.1.2.-, 4.1.2.13
   Glycerone-phosphate + D-Erythrose4-phosphate <=> Sedoheptulose 1,7-bisphosphate  (cytosol)
   Genes: cju:C8J_0559
Subsystem: Carbon fixation in photosynthetic organisms

1. D-Arabinose-5-Phosphate Aldose-Ketose-Isomerase, EC 5.3.1.13
   D-Ribulose5-phosphate <=> D-Arabinose5-phosphate  (cytosol)
   Genes: cjm:CJM1_1390
Subsystem: superpathway of (Kdo)2-lipid A biosynthesis

1. Carbonic acid hydro-lyase, EC 4.2.1.1
   H+ + H2CO3 <=> H2O + CO2  (cytosol)
   Genes: cje:Cj0237
Subsystem: cyanate degradation

1. S-Methyl-5'-Thioadenosine Amidohydrolase, EC 3.5.4.31
   H2O + H+ + 5-Methylthioadenosine <=> 5'-Deoxy-5'-methylthioinosine + NH3  (cytosol)
   Genes: mvn:Mevan_0800
Subsystem: S-methyl-5'-thioadenosine degradation III

1. NIT2 (NITRILASE 2), EC 3.5.5.1
   NH3 + PACT => Benzyl cyanide + 2 H2O + H+  (cytosol)
   Genes: cju:C8J_0997
2. Acrylamidase, EC 3.5.1.4
   Acrylamide + H2O => Acrylate + NH3  (cytosol)
   Genes: vei:Veis_0353 or lagg:B0E33_10030
Subsystem: Styrene degradation

1. GALU, EC 2.7.7.9
   UTP + Glucose-1-phosphate <=> PPi + UDP-glucose  (cytosol)
   Genes: cju:C8J_1435
Subsystem: Pentose and glucuronate interconversions

1. 2-Hydroxy-5-Methyl-Cis,Cis-Muconate 2-Oxo-5-Methyl-Cis-Muconate Isomerase, EC 5.3.2.-
   2-Hydroxy-5-methyl-cis,cis-muconate <=> 2-Oxo-5-methyl-cis-muconate  (cytosol)
   Genes: cje:Cj1255 or cjj:CJJ81176_0297
Subsystem: Xylene degradation

1. Phosphoenolpyruvate 2,3-phosphonomutase, EC 5.4.2.9
   3-Phosphonopyruvate => Phosphoenolpyruvate + H+  (cytosol)
   Genes: nja:NSJP_1710
Subsystem: Phosphonate and phosphinate metabolism

1. rxn07573, EC 1.1.1.-
   3-Oxostearoyl-CoA + NADPH + H+ <=> 3-Hydroxystearoyl-CoA + NADP  (cytosol)
   Genes: pmx:PERMA_1399 or cju:C8J_0410
Subsystem: Biosynthesis of unsaturated fatty acids

1. FMN reductase, EC 1.5.1.-, 1.5.1.29, 1.5.1.38
   NADPH + FMN + H+ <=> NADP + FMNH2  (cytosol)
   Genes: arh:AHiyo8_35660
Subsystem: Butirosin and neomycin biosynthesis

1. 5-fluoromuconolactone lactonohydrolase, EC 3.1.1.45
   5-Fluoromuconolactone + H2O <=> F- + 2 H+ + Maleylacetate  (cytosol)
   Genes: xba:C7S18_18470
2. 4-fluoromuconolactone lactonohydrolase, EC 3.1.1.45
   4-Fluoromuconolactone + H2O <=> 2 H+ + F- + Maleylacetate  (cytosol)
   Genes: xba:C7S18_18470
Subsystem: Fluorobenzoate degradation

1. Dienelactone Hydrolase, EC 3.1.1.45
   2-Chloro-5-methyl-cis-dienelactone + H2O <=> 2-Chloro-5-methylmaleylacetate + H+  (cytosol)
   Genes: xba:C7S18_18470
2. Dienelactone Hydrolase, EC 3.1.1.45
   3-Chloro-2-methylmaleylacetate + H+ => 3-Chloro-2-methyldienelactone + H2O  (cytosol)
   Genes: xba:C7S18_18470
Subsystem: Toluene degradation

1. Dtdp-3-Amino-3,4,6-Trideoxy-D-Glucose:2-Oxoglutarate Aminotransferase, EC 2.6.1.-
   dTDP-3-oxo-4,6-dideoxy-D-glucose + L-Glutamate <=> dTDP-3-amino-3,4,6-trideoxy-D-glucose + 2-Oxoglutarate  (cytosol)
   Genes: acti:UA75_17820
Subsystem: Polyketide sugar unit biosynthesis

1. Plasmanylcholine 2-acylhydrolase, EC 3.1.1.4
   1-Radyl-2-acyl-sn-glycero-3-phosphocholine + H2O <=> 1-Alkyl-sn-glycero-3-phosphocholine + Carboxylic acid + H+  (cytosol)
   Genes: cju:C8J_1267
2. Plasmenylethanolamine 2-acylhydrolase, EC 3.1.1.4
   Plasmenylethanolamine + H2O <=> 1-Alkenylglycerophosphoethanolamine + Carboxylic acid + H+  (cytosol)
   Genes: cju:C8J_1267
Subsystem: Ether lipid metabolism

1. rxn41427_c, EC 2.8.1.m
   3 H+ + H2S + L-Aspartate4-semialdehyde + 2 Reduced-ferredoxins <=> H2O + Homocysteine + 2 Oxidized-ferredoxins  (cytosol)
Subsystem: L-methionine biosynthesis IV (archaea)

1. Deoxyribokinase, EC 2.7.1.15
   ATP + beta-D-Ribofuranose <=> ADP + H+ + ribose-5-phosphate  (cytosol)
Subsystem: ribose phosphorylation

1. RXN-8926
   Isobutyryl-CoA + 3 H2O + H+ + 2 Malonyl-acyl-carrierprotein- <=> (E)-8-methyl-6-nonenoate + 4 O2 + CoA + 2 ACP  (cytosol)
2. rxn41088_c
   9 NADPH + 8 H+ + Isobutyryl-CoA + 2 Malonyl-acyl-carrierprotein- <=> 5 H2O + 9 NADP + CoA + 2 ACP + (E)-8-methyl-6-nonenoate  (cytosol)
Subsystem: capsaicin biosynthesis

1. Acyl-Coa:Sn-Glycerol-3-Phosphate 1-O-Acyltransferase, EC 2.3.1.15
   Glycerol-3-phosphate + strcoa <=> CoA + 1-octadecanoyl-sn-glycerol 3-phosphate  (cytosol)
Subsystem: superpathway of phospholipid biosynthesis I (bacteria)

1. rxn42091_c
   L-2,4-Diaminobutyrate + 2 N5-formyl-N5-hydroxy-L-ornithine + 11 ATP + L-Glutamate + L-Lysine + L-Arginine + 2 L-Serine + L-Tyrosine + 2 L-Threonine <=> ferribactin + H2O + 11 PPi + 11 AMP + 22 H+  (cytosol)
2. RXN-11126
   2 N5-formyl-N5-hydroxy-L-ornithine + L-Glutamate + L-Lysine + L-Arginine + 2 L-Serine + L-Tyrosine + 2 L-Threonine + L-2,4-Diaminobutyrate <=> ferribactin + 12 H2O  (cytosol)
Subsystem: pyoverdine I biosynthesis

1. RXN-9458.ce
   2 Fe2+ [extracellular] <=> 2 Fe2+ [cytosol]
Subsystem: iron reduction and absorption

1. rxn45616_c, EC 1.2.7.10
   Oxalate + 2 Oxidized-ferredoxins <=> 2 CO2 + 2 Reduced-ferredoxins  (cytosol)
Subsystem: oxalate degradation I

1. L-Aspartate-4-Semialdehyde Hydro-Lyase (Adding Pyruvate And Cyclizing), EC 4.2.1.52
   Pyruvate + L-Aspartate4-semialdehyde => Dihydrodipicolinate + 2 H2O + H+  (cytosol)
Subsystem: L-lysine biosynthesis I